SRR9275041.asm1 (Gibbons-Lab/2021_microbiome_course_data): Sulfur metabolism
Organism: an organism or community that the file does not name
3 reactions and 1 gene.
The model file names no subsystems; reactions are grouped by the subsystem or pathway that their identifiers have in BiGG, VMH, KEGG or MetaCyc, so a group may be only a fragment of its pathway.

1. Adenosine 5'-phosphosulfate reductase;, EC 1.8.4.10
   Adenosine 5'-phosphosulfate + Reduced thioredoxin -> AMP + 2 H+ + Sulfite + Oxidized thioredoxin  (cytosol)
   Genes: k141_13_14
   KEGG R07176; MetaNetX MNXR95901

2. Metanesulfonate reductase  NADPH2, EC 1.8.2.2
   Methanethiol + 3 H2O + 3 NADP+ <-> 4 H+ + Methanesulfonate + 3 NADPH  (cytosol)
   MetaNetX MNXR101743

3. PAPSSH, EC 3.6.2.2
   2 H+ + Adenosine 3',5'-bisphosphate + Sulfate <-> H2O + 3'-Phosphoadenylyl sulfate  (cytosol)
   Rhea 11232, 11233; KEGG R00507; MetaNetX MNXR102378